v1 (niazchebuet/mazie_CH): Nitrogen metabolism
Organism: Zea mays
28 reactions and 28 genes.
The model file names no subsystems; reactions are grouped by the subsystem or pathway that their identifiers have in BiGG, VMH, KEGG or MetaCyc, so a group may be only a fragment of its pathway.

1. ethylnitronate oxygen 2-oxidoreductase (nitrite-forming) (R00025[c])
   Oxygen + FMNH2 + Ethylnitronate ⇌ H2O + Acetald + FMN + Nitrite  ( Bundle sheath cytosol)
   Genes: LOC100191301

2. ethylnitronate oxygen 2-oxidoreductase (nitrite-forming) (R00025[d])
   Oxygen + FMNH2 + Ethylnitronate ⇌ H2O + Acetald + FMN + Nitrite  ( Mesophyll cytosol)
   Genes: LOC100191301

3. carbonate hydro-lyase (carbon-dioxide-forming)|carbonic acid hydro-lyase (R00132[d])
   Carbonic Acid ⇌ H2O + CO2  ( Mesophyll cytosol)
   Genes: LOC100282652 or LOC100384578 or LOC100275493 or LOC100283312 or LOC100384165 or LOC100280638 or GRMZM2G348512 or LOC100279972 or LOC103634649 or LOC100382491 or LOC100382844 or LOC100217184 or LOC100274185 or LOC100272575 or LOC100193864 or LOC100272439

4. Nitrile aminohydrolase (R00540[p])
   2 H2O + Nitrile ⇌ Carboxylate + Ammonia  ( Bundle sheath plastid)
   Genes: LOC542093

5. Nitrile aminohydrolase (R00540[q])
   2 H2O + Nitrile ⇌ Ammonia + Carboxylate  ( Mesophyll plastid)
   Genes: LOC542093

6. Ammonia ferredoxin oxidoreductase (R00790[p])
   6 H+ + 6 Reduced Ferredoxin + Nitrite → 2 H2O + 6 Oxidized Ferredoxin + Ammonia  ( Bundle sheath plastid)
   Genes: LOC542264

7. Ammonia ferredoxin oxidoreductase (R00790[q])
   6 H+ + 6 Reduced Ferredoxin + Nitrite → 2 H2O + Ammonia + 6 Oxidized Ferredoxin  ( Mesophyll plastid)
   Genes: LOC542264

8. nitrite NAD+ oxidoreductase|NADH nitrate oxidoreductase (R00794[p])
   H2O + NAD + Nitrite ⇌ H+ + NADH + Nitrate  ( Bundle sheath plastid)
   Genes: LOC103643134

9. nitrite NAD+ oxidoreductase|NADH nitrate oxidoreductase (R00794[q])
   H2O + NAD + Nitrite ⇌ NADH + H+ + Nitrate  ( Mesophyll plastid)
   Genes: LOC103643134

10. reduced ferredoxin dinitrogen oxidoreductase (ATP-hydrolysing) (R05185[d])
   16 H2O + 16 ATP + 8 H+ + 8 Reduced Ferredoxin + Nitrogen → 16 ADP + 16 Orthophosphate + 2 Ammonia + 8 Oxidized Ferredoxin + Hydrogen  ( Mesophyll cytosol)
   Genes: GRMZM2G475884 or LOC100280500 or GRMZM2G475884 or LOC100191465 or GRMZM2G475884 or GRMZM2G040664 or GRMZM2G475884 or LOC100274286 or GRMZM2G475884 or LOC103630119 or GRMZM2G475884 or GRMZM2G026926 or LOC100280500 or LOC100191465 or LOC100280500 or GRMZM2G040664 or LOC100280500 or LOC100274286 or LOC100280500 or LOC103630119 or LOC100280500 or GRMZM2G026926 or LOC100191465 or GRMZM2G040664 or LOC100191465 or LOC100274286 or LOC100191465 or LOC103630119 or LOC100191465 or GRMZM2G026926 or GRMZM2G040664 or LOC100274286 or GRMZM2G040664 or LOC103630119 or GRMZM2G040664 or GRMZM2G026926 or LOC100274286 or LOC103630119 or LOC100274286 or GRMZM2G026926 or LOC103630119 or GRMZM2G026926

11. carbonate hydro-lyase (carbon-dioxide-forming) (R10092[c])
   H2O + CO2 → H+ + HCO3  ( Bundle sheath cytosol)
   Genes: LOC100279972 or LOC103634649 or LOC100279972 or LOC100382491 or LOC100279972 or LOC100283312 or LOC100279972 or LOC100382844 or LOC100279972 or LOC100280638 or LOC100279972 or LOC100384165 or LOC100279972 or LOC100217184 or LOC100279972 or GRMZM2G348512 or LOC100279972 or LOC100275493 or LOC100279972 or LOC100274185 or LOC100279972 or LOC100272575 or LOC100279972 or LOC100193864 or LOC100279972 or LOC100272439 or LOC100279972 or LOC100384578 or LOC100279972 or LOC100282652 or LOC103634649 or LOC100382491 or LOC103634649 or LOC100283312 or LOC103634649 or LOC100382844 or LOC103634649 or LOC100280638 or LOC103634649 or LOC100384165 or LOC103634649 or LOC100217184 or LOC103634649 or GRMZM2G348512 or LOC103634649 or LOC100275493 or LOC103634649 or LOC100274185 or LOC103634649 or LOC100272575 or LOC103634649 or LOC100193864 or LOC103634649 or LOC100272439 or LOC103634649 or LOC100384578 or LOC103634649 or LOC100282652 or LOC100382491 or LOC100283312 or LOC100382491 or LOC100382844 or LOC100382491 or LOC100280638 or LOC100382491 or LOC100384165 or LOC100382491 or LOC100217184 or LOC100382491 or GRMZM2G348512 or LOC100382491 or LOC100275493 or LOC100382491 or LOC100274185 or LOC100382491 or LOC100272575 or LOC100382491 or LOC100193864 or LOC100382491 or LOC100272439 or LOC100382491 or LOC100384578 or LOC100382491 or LOC100282652 or LOC100283312 or LOC100382844 or LOC100283312 or LOC100280638 or LOC100283312 or LOC100384165 or LOC100283312 or LOC100217184 or LOC100283312 or GRMZM2G348512 or LOC100283312 or LOC100275493 or LOC100283312 or LOC100274185 or LOC100283312 or LOC100272575 or LOC100283312 or LOC100193864 or LOC100283312 or LOC100272439 or LOC100283312 or LOC100384578 or LOC100283312 or LOC100282652 or LOC100382844 or LOC100280638 or LOC100382844 or LOC100384165 or LOC100382844 or LOC100217184 or LOC100382844 or GRMZM2G348512 or LOC100382844 or LOC100275493 or LOC100382844 or LOC100274185 or LOC100382844 or LOC100272575 or LOC100382844 or LOC100193864 or LOC100382844 or LOC100272439 or LOC100382844 or LOC100384578 or LOC100382844 or LOC100282652 or LOC100280638 or LOC100384165 or LOC100280638 or LOC100217184 or LOC100280638 or GRMZM2G348512 or LOC100280638 or LOC100275493 or LOC100280638 or LOC100274185 or LOC100280638 or LOC100272575 or LOC100280638 or LOC100193864 or LOC100280638 or LOC100272439 or LOC100280638 or LOC100384578 or LOC100280638 or LOC100282652 or LOC100384165 or LOC100217184 or LOC100384165 or GRMZM2G348512 or LOC100384165 or LOC100275493 or LOC100384165 or LOC100274185 or LOC100384165 or LOC100272575 or LOC100384165 or LOC100193864 or LOC100384165 or LOC100272439 or LOC100384165 or LOC100384578 or LOC100384165 or LOC100282652 or LOC100217184 or GRMZM2G348512 or LOC100217184 or LOC100275493 or LOC100217184 or LOC100274185 or LOC100217184 or LOC100272575 or LOC100217184 or LOC100193864 or LOC100217184 or LOC100272439 or LOC100217184 or LOC100384578 or LOC100217184 or LOC100282652 or GRMZM2G348512 or LOC100275493 or GRMZM2G348512 or LOC100274185 or GRMZM2G348512 or LOC100272575 or GRMZM2G348512 or LOC100193864 or GRMZM2G348512 or LOC100272439 or GRMZM2G348512 or LOC100384578 or GRMZM2G348512 or LOC100282652 or LOC100275493 or LOC100274185 or LOC100275493 or LOC100272575 or LOC100275493 or LOC100193864 or LOC100275493 or LOC100272439 or LOC100275493 or LOC100384578 or LOC100275493 or LOC100282652 or LOC100274185 or LOC100272575 or LOC100274185 or LOC100193864 or LOC100274185 or LOC100272439 or LOC100274185 or LOC100384578 or LOC100274185 or LOC100282652 or LOC100272575 or LOC100193864 or LOC100272575 or LOC100272439 or LOC100272575 or LOC100384578 or LOC100272575 or LOC100282652 or LOC100193864 or LOC100272439 or LOC100193864 or LOC100384578 or LOC100193864 or LOC100282652 or LOC100272439 or LOC100384578 or LOC100272439 or LOC100282652 or LOC100384578 or LOC100282652

12. carbamate hydro-lyase|cyanate hydratase |cyanate C-N-lyase (R03546[c])
   H+ + HCO3 + Cyanate → CO2 + Carbamate  ( Bundle sheath cytosol)
   Genes: LOC100284448

13. carbamate hydro-lyase (R07316[c])
   Carbamate → Ammonia + CO2  ( Bundle sheath cytosol)
   Genes: LOC100284448

14. carbonate hydro-lyase (carbon-dioxide-forming) (R10092[m])
   H2O + CO2 → H+ + HCO3  ( Bundle sheath mitochondria)
   Genes: LOC100279972 or LOC103634649 or LOC100279972 or LOC100382491 or LOC100279972 or LOC100283312 or LOC100279972 or LOC100382844 or LOC100279972 or LOC100280638 or LOC100279972 or LOC100384165 or LOC100279972 or LOC100217184 or LOC100279972 or GRMZM2G348512 or LOC100279972 or LOC100275493 or LOC100279972 or LOC100274185 or LOC100279972 or LOC100272575 or LOC100279972 or LOC100193864 or LOC100279972 or LOC100272439 or LOC100279972 or LOC100384578 or LOC100279972 or LOC100282652 or LOC103634649 or LOC100382491 or LOC103634649 or LOC100283312 or LOC103634649 or LOC100382844 or LOC103634649 or LOC100280638 or LOC103634649 or LOC100384165 or LOC103634649 or LOC100217184 or LOC103634649 or GRMZM2G348512 or LOC103634649 or LOC100275493 or LOC103634649 or LOC100274185 or LOC103634649 or LOC100272575 or LOC103634649 or LOC100193864 or LOC103634649 or LOC100272439 or LOC103634649 or LOC100384578 or LOC103634649 or LOC100282652 or LOC100382491 or LOC100283312 or LOC100382491 or LOC100382844 or LOC100382491 or LOC100280638 or LOC100382491 or LOC100384165 or LOC100382491 or LOC100217184 or LOC100382491 or GRMZM2G348512 or LOC100382491 or LOC100275493 or LOC100382491 or LOC100274185 or LOC100382491 or LOC100272575 or LOC100382491 or LOC100193864 or LOC100382491 or LOC100272439 or LOC100382491 or LOC100384578 or LOC100382491 or LOC100282652 or LOC100283312 or LOC100382844 or LOC100283312 or LOC100280638 or LOC100283312 or LOC100384165 or LOC100283312 or LOC100217184 or LOC100283312 or GRMZM2G348512 or LOC100283312 or LOC100275493 or LOC100283312 or LOC100274185 or LOC100283312 or LOC100272575 or LOC100283312 or LOC100193864 or LOC100283312 or LOC100272439 or LOC100283312 or LOC100384578 or LOC100283312 or LOC100282652 or LOC100382844 or LOC100280638 or LOC100382844 or LOC100384165 or LOC100382844 or LOC100217184 or LOC100382844 or GRMZM2G348512 or LOC100382844 or LOC100275493 or LOC100382844 or LOC100274185 or LOC100382844 or LOC100272575 or LOC100382844 or LOC100193864 or LOC100382844 or LOC100272439 or LOC100382844 or LOC100384578 or LOC100382844 or LOC100282652 or LOC100280638 or LOC100384165 or LOC100280638 or LOC100217184 or LOC100280638 or GRMZM2G348512 or LOC100280638 or LOC100275493 or LOC100280638 or LOC100274185 or LOC100280638 or LOC100272575 or LOC100280638 or LOC100193864 or LOC100280638 or LOC100272439 or LOC100280638 or LOC100384578 or LOC100280638 or LOC100282652 or LOC100384165 or LOC100217184 or LOC100384165 or GRMZM2G348512 or LOC100384165 or LOC100275493 or LOC100384165 or LOC100274185 or LOC100384165 or LOC100272575 or LOC100384165 or LOC100193864 or LOC100384165 or LOC100272439 or LOC100384165 or LOC100384578 or LOC100384165 or LOC100282652 or LOC100217184 or GRMZM2G348512 or LOC100217184 or LOC100275493 or LOC100217184 or LOC100274185 or LOC100217184 or LOC100272575 or LOC100217184 or LOC100193864 or LOC100217184 or LOC100272439 or LOC100217184 or LOC100384578 or LOC100217184 or LOC100282652 or GRMZM2G348512 or LOC100275493 or GRMZM2G348512 or LOC100274185 or GRMZM2G348512 or LOC100272575 or GRMZM2G348512 or LOC100193864 or GRMZM2G348512 or LOC100272439 or GRMZM2G348512 or LOC100384578 or GRMZM2G348512 or LOC100282652 or LOC100275493 or LOC100274185 or LOC100275493 or LOC100272575 or LOC100275493 or LOC100193864 or LOC100275493 or LOC100272439 or LOC100275493 or LOC100384578 or LOC100275493 or LOC100282652 or LOC100274185 or LOC100272575 or LOC100274185 or LOC100193864 or LOC100274185 or LOC100272439 or LOC100274185 or LOC100384578 or LOC100274185 or LOC100282652 or LOC100272575 or LOC100193864 or LOC100272575 or LOC100272439 or LOC100272575 or LOC100384578 or LOC100272575 or LOC100282652 or LOC100193864 or LOC100272439 or LOC100193864 or LOC100384578 or LOC100193864 or LOC100282652 or LOC100272439 or LOC100384578 or LOC100272439 or LOC100282652 or LOC100384578 or LOC100282652

15. carbamate hydro-lyase|cyanate hydratase |cyanate C-N-lyase (R03546[m])
   H+ + HCO3 + Cyanate → CO2 + Carbamate  ( Bundle sheath mitochondria)
   Genes: LOC100284448

16. carbamate hydro-lyase (R07316[m])
   Carbamate → CO2 + Ammonia  ( Bundle sheath mitochondria)
   Genes: LOC100284448

17. carbonate hydro-lyase (carbon-dioxide-forming) (R10092[p])
   H2O + CO2 → H+ + HCO3  ( Bundle sheath plastid)
   Genes: LOC100279972 or LOC103634649 or LOC100279972 or LOC100382491 or LOC100279972 or LOC100283312 or LOC100279972 or LOC100382844 or LOC100279972 or LOC100280638 or LOC100279972 or LOC100384165 or LOC100279972 or LOC100217184 or LOC100279972 or GRMZM2G348512 or LOC100279972 or LOC100275493 or LOC100279972 or LOC100274185 or LOC100279972 or LOC100272575 or LOC100279972 or LOC100193864 or LOC100279972 or LOC100272439 or LOC100279972 or LOC100384578 or LOC100279972 or LOC100282652 or LOC103634649 or LOC100382491 or LOC103634649 or LOC100283312 or LOC103634649 or LOC100382844 or LOC103634649 or LOC100280638 or LOC103634649 or LOC100384165 or LOC103634649 or LOC100217184 or LOC103634649 or GRMZM2G348512 or LOC103634649 or LOC100275493 or LOC103634649 or LOC100274185 or LOC103634649 or LOC100272575 or LOC103634649 or LOC100193864 or LOC103634649 or LOC100272439 or LOC103634649 or LOC100384578 or LOC103634649 or LOC100282652 or LOC100382491 or LOC100283312 or LOC100382491 or LOC100382844 or LOC100382491 or LOC100280638 or LOC100382491 or LOC100384165 or LOC100382491 or LOC100217184 or LOC100382491 or GRMZM2G348512 or LOC100382491 or LOC100275493 or LOC100382491 or LOC100274185 or LOC100382491 or LOC100272575 or LOC100382491 or LOC100193864 or LOC100382491 or LOC100272439 or LOC100382491 or LOC100384578 or LOC100382491 or LOC100282652 or LOC100283312 or LOC100382844 or LOC100283312 or LOC100280638 or LOC100283312 or LOC100384165 or LOC100283312 or LOC100217184 or LOC100283312 or GRMZM2G348512 or LOC100283312 or LOC100275493 or LOC100283312 or LOC100274185 or LOC100283312 or LOC100272575 or LOC100283312 or LOC100193864 or LOC100283312 or LOC100272439 or LOC100283312 or LOC100384578 or LOC100283312 or LOC100282652 or LOC100382844 or LOC100280638 or LOC100382844 or LOC100384165 or LOC100382844 or LOC100217184 or LOC100382844 or GRMZM2G348512 or LOC100382844 or LOC100275493 or LOC100382844 or LOC100274185 or LOC100382844 or LOC100272575 or LOC100382844 or LOC100193864 or LOC100382844 or LOC100272439 or LOC100382844 or LOC100384578 or LOC100382844 or LOC100282652 or LOC100280638 or LOC100384165 or LOC100280638 or LOC100217184 or LOC100280638 or GRMZM2G348512 or LOC100280638 or LOC100275493 or LOC100280638 or LOC100274185 or LOC100280638 or LOC100272575 or LOC100280638 or LOC100193864 or LOC100280638 or LOC100272439 or LOC100280638 or LOC100384578 or LOC100280638 or LOC100282652 or LOC100384165 or LOC100217184 or LOC100384165 or GRMZM2G348512 or LOC100384165 or LOC100275493 or LOC100384165 or LOC100274185 or LOC100384165 or LOC100272575 or LOC100384165 or LOC100193864 or LOC100384165 or LOC100272439 or LOC100384165 or LOC100384578 or LOC100384165 or LOC100282652 or LOC100217184 or GRMZM2G348512 or LOC100217184 or LOC100275493 or LOC100217184 or LOC100274185 or LOC100217184 or LOC100272575 or LOC100217184 or LOC100193864 or LOC100217184 or LOC100272439 or LOC100217184 or LOC100384578 or LOC100217184 or LOC100282652 or GRMZM2G348512 or LOC100275493 or GRMZM2G348512 or LOC100274185 or GRMZM2G348512 or LOC100272575 or GRMZM2G348512 or LOC100193864 or GRMZM2G348512 or LOC100272439 or GRMZM2G348512 or LOC100384578 or GRMZM2G348512 or LOC100282652 or LOC100275493 or LOC100274185 or LOC100275493 or LOC100272575 or LOC100275493 or LOC100193864 or LOC100275493 or LOC100272439 or LOC100275493 or LOC100384578 or LOC100275493 or LOC100282652 or LOC100274185 or LOC100272575 or LOC100274185 or LOC100193864 or LOC100274185 or LOC100272439 or LOC100274185 or LOC100384578 or LOC100274185 or LOC100282652 or LOC100272575 or LOC100193864 or LOC100272575 or LOC100272439 or LOC100272575 or LOC100384578 or LOC100272575 or LOC100282652 or LOC100193864 or LOC100272439 or LOC100193864 or LOC100384578 or LOC100193864 or LOC100282652 or LOC100272439 or LOC100384578 or LOC100272439 or LOC100282652 or LOC100384578 or LOC100282652

18. carbamate hydro-lyase|cyanate hydratase |cyanate C-N-lyase (R03546[p])
   H+ + HCO3 + Cyanate → CO2 + Carbamate  ( Bundle sheath plastid)
   Genes: LOC100284448

19. carbamate hydro-lyase (R07316[p])
   Carbamate → CO2 + Ammonia  ( Bundle sheath plastid)
   Genes: LOC100284448

20. carbonate hydro-lyase (carbon-dioxide-forming) (R10092[d])
   H2O + CO2 → H+ + HCO3  ( Mesophyll cytosol)
   Genes: LOC100279972 or LOC103634649 or LOC100279972 or LOC100382491 or LOC100279972 or LOC100283312 or LOC100279972 or LOC100382844 or LOC100279972 or LOC100280638 or LOC100279972 or LOC100384165 or LOC100279972 or LOC100217184 or LOC100279972 or GRMZM2G348512 or LOC100279972 or LOC100275493 or LOC100279972 or LOC100274185 or LOC100279972 or LOC100272575 or LOC100279972 or LOC100193864 or LOC100279972 or LOC100272439 or LOC100279972 or LOC100384578 or LOC100279972 or LOC100282652 or LOC103634649 or LOC100382491 or LOC103634649 or LOC100283312 or LOC103634649 or LOC100382844 or LOC103634649 or LOC100280638 or LOC103634649 or LOC100384165 or LOC103634649 or LOC100217184 or LOC103634649 or GRMZM2G348512 or LOC103634649 or LOC100275493 or LOC103634649 or LOC100274185 or LOC103634649 or LOC100272575 or LOC103634649 or LOC100193864 or LOC103634649 or LOC100272439 or LOC103634649 or LOC100384578 or LOC103634649 or LOC100282652 or LOC100382491 or LOC100283312 or LOC100382491 or LOC100382844 or LOC100382491 or LOC100280638 or LOC100382491 or LOC100384165 or LOC100382491 or LOC100217184 or LOC100382491 or GRMZM2G348512 or LOC100382491 or LOC100275493 or LOC100382491 or LOC100274185 or LOC100382491 or LOC100272575 or LOC100382491 or LOC100193864 or LOC100382491 or LOC100272439 or LOC100382491 or LOC100384578 or LOC100382491 or LOC100282652 or LOC100283312 or LOC100382844 or LOC100283312 or LOC100280638 or LOC100283312 or LOC100384165 or LOC100283312 or LOC100217184 or LOC100283312 or GRMZM2G348512 or LOC100283312 or LOC100275493 or LOC100283312 or LOC100274185 or LOC100283312 or LOC100272575 or LOC100283312 or LOC100193864 or LOC100283312 or LOC100272439 or LOC100283312 or LOC100384578 or LOC100283312 or LOC100282652 or LOC100382844 or LOC100280638 or LOC100382844 or LOC100384165 or LOC100382844 or LOC100217184 or LOC100382844 or GRMZM2G348512 or LOC100382844 or LOC100275493 or LOC100382844 or LOC100274185 or LOC100382844 or LOC100272575 or LOC100382844 or LOC100193864 or LOC100382844 or LOC100272439 or LOC100382844 or LOC100384578 or LOC100382844 or LOC100282652 or LOC100280638 or LOC100384165 or LOC100280638 or LOC100217184 or LOC100280638 or GRMZM2G348512 or LOC100280638 or LOC100275493 or LOC100280638 or LOC100274185 or LOC100280638 or LOC100272575 or LOC100280638 or LOC100193864 or LOC100280638 or LOC100272439 or LOC100280638 or LOC100384578 or LOC100280638 or LOC100282652 or LOC100384165 or LOC100217184 or LOC100384165 or GRMZM2G348512 or LOC100384165 or LOC100275493 or LOC100384165 or LOC100274185 or LOC100384165 or LOC100272575 or LOC100384165 or LOC100193864 or LOC100384165 or LOC100272439 or LOC100384165 or LOC100384578 or LOC100384165 or LOC100282652 or LOC100217184 or GRMZM2G348512 or LOC100217184 or LOC100275493 or LOC100217184 or LOC100274185 or LOC100217184 or LOC100272575 or LOC100217184 or LOC100193864 or LOC100217184 or LOC100272439 or LOC100217184 or LOC100384578 or LOC100217184 or LOC100282652 or GRMZM2G348512 or LOC100275493 or GRMZM2G348512 or LOC100274185 or GRMZM2G348512 or LOC100272575 or GRMZM2G348512 or LOC100193864 or GRMZM2G348512 or LOC100272439 or GRMZM2G348512 or LOC100384578 or GRMZM2G348512 or LOC100282652 or LOC100275493 or LOC100274185 or LOC100275493 or LOC100272575 or LOC100275493 or LOC100193864 or LOC100275493 or LOC100272439 or LOC100275493 or LOC100384578 or LOC100275493 or LOC100282652 or LOC100274185 or LOC100272575 or LOC100274185 or LOC100193864 or LOC100274185 or LOC100272439 or LOC100274185 or LOC100384578 or LOC100274185 or LOC100282652 or LOC100272575 or LOC100193864 or LOC100272575 or LOC100272439 or LOC100272575 or LOC100384578 or LOC100272575 or LOC100282652 or LOC100193864 or LOC100272439 or LOC100193864 or LOC100384578 or LOC100193864 or LOC100282652 or LOC100272439 or LOC100384578 or LOC100272439 or LOC100282652 or LOC100384578 or LOC100282652

21. carbamate hydro-lyase|cyanate hydratase |cyanate C-N-lyase (R03546[d])
   H+ + HCO3 + Cyanate → CO2 + Carbamate  ( Mesophyll cytosol)
   Genes: LOC100284448

22. carbamate hydro-lyase (R07316[d])
   Carbamate → Ammonia + CO2  ( Mesophyll cytosol)
   Genes: LOC100284448

23. carbonate hydro-lyase (carbon-dioxide-forming) (R10092[n])
   H2O + CO2 → H+ + HCO3  ( Mesophyll mitochondria)
   Genes: LOC100279972 or LOC103634649 or LOC100279972 or LOC100382491 or LOC100279972 or LOC100283312 or LOC100279972 or LOC100382844 or LOC100279972 or LOC100280638 or LOC100279972 or LOC100384165 or LOC100279972 or LOC100217184 or LOC100279972 or GRMZM2G348512 or LOC100279972 or LOC100275493 or LOC100279972 or LOC100274185 or LOC100279972 or LOC100272575 or LOC100279972 or LOC100193864 or LOC100279972 or LOC100272439 or LOC100279972 or LOC100384578 or LOC100279972 or LOC100282652 or LOC103634649 or LOC100382491 or LOC103634649 or LOC100283312 or LOC103634649 or LOC100382844 or LOC103634649 or LOC100280638 or LOC103634649 or LOC100384165 or LOC103634649 or LOC100217184 or LOC103634649 or GRMZM2G348512 or LOC103634649 or LOC100275493 or LOC103634649 or LOC100274185 or LOC103634649 or LOC100272575 or LOC103634649 or LOC100193864 or LOC103634649 or LOC100272439 or LOC103634649 or LOC100384578 or LOC103634649 or LOC100282652 or LOC100382491 or LOC100283312 or LOC100382491 or LOC100382844 or LOC100382491 or LOC100280638 or LOC100382491 or LOC100384165 or LOC100382491 or LOC100217184 or LOC100382491 or GRMZM2G348512 or LOC100382491 or LOC100275493 or LOC100382491 or LOC100274185 or LOC100382491 or LOC100272575 or LOC100382491 or LOC100193864 or LOC100382491 or LOC100272439 or LOC100382491 or LOC100384578 or LOC100382491 or LOC100282652 or LOC100283312 or LOC100382844 or LOC100283312 or LOC100280638 or LOC100283312 or LOC100384165 or LOC100283312 or LOC100217184 or LOC100283312 or GRMZM2G348512 or LOC100283312 or LOC100275493 or LOC100283312 or LOC100274185 or LOC100283312 or LOC100272575 or LOC100283312 or LOC100193864 or LOC100283312 or LOC100272439 or LOC100283312 or LOC100384578 or LOC100283312 or LOC100282652 or LOC100382844 or LOC100280638 or LOC100382844 or LOC100384165 or LOC100382844 or LOC100217184 or LOC100382844 or GRMZM2G348512 or LOC100382844 or LOC100275493 or LOC100382844 or LOC100274185 or LOC100382844 or LOC100272575 or LOC100382844 or LOC100193864 or LOC100382844 or LOC100272439 or LOC100382844 or LOC100384578 or LOC100382844 or LOC100282652 or LOC100280638 or LOC100384165 or LOC100280638 or LOC100217184 or LOC100280638 or GRMZM2G348512 or LOC100280638 or LOC100275493 or LOC100280638 or LOC100274185 or LOC100280638 or LOC100272575 or LOC100280638 or LOC100193864 or LOC100280638 or LOC100272439 or LOC100280638 or LOC100384578 or LOC100280638 or LOC100282652 or LOC100384165 or LOC100217184 or LOC100384165 or GRMZM2G348512 or LOC100384165 or LOC100275493 or LOC100384165 or LOC100274185 or LOC100384165 or LOC100272575 or LOC100384165 or LOC100193864 or LOC100384165 or LOC100272439 or LOC100384165 or LOC100384578 or LOC100384165 or LOC100282652 or LOC100217184 or GRMZM2G348512 or LOC100217184 or LOC100275493 or LOC100217184 or LOC100274185 or LOC100217184 or LOC100272575 or LOC100217184 or LOC100193864 or LOC100217184 or LOC100272439 or LOC100217184 or LOC100384578 or LOC100217184 or LOC100282652 or GRMZM2G348512 or LOC100275493 or GRMZM2G348512 or LOC100274185 or GRMZM2G348512 or LOC100272575 or GRMZM2G348512 or LOC100193864 or GRMZM2G348512 or LOC100272439 or GRMZM2G348512 or LOC100384578 or GRMZM2G348512 or LOC100282652 or LOC100275493 or LOC100274185 or LOC100275493 or LOC100272575 or LOC100275493 or LOC100193864 or LOC100275493 or LOC100272439 or LOC100275493 or LOC100384578 or LOC100275493 or LOC100282652 or LOC100274185 or LOC100272575 or LOC100274185 or LOC100193864 or LOC100274185 or LOC100272439 or LOC100274185 or LOC100384578 or LOC100274185 or LOC100282652 or LOC100272575 or LOC100193864 or LOC100272575 or LOC100272439 or LOC100272575 or LOC100384578 or LOC100272575 or LOC100282652 or LOC100193864 or LOC100272439 or LOC100193864 or LOC100384578 or LOC100193864 or LOC100282652 or LOC100272439 or LOC100384578 or LOC100272439 or LOC100282652 or LOC100384578 or LOC100282652

24. carbamate hydro-lyase|cyanate hydratase |cyanate C-N-lyase (R03546[n])
   H+ + HCO3 + Cyanate → CO2 + Carbamate  ( Mesophyll mitochondria)
   Genes: LOC100284448

25. carbamate hydro-lyase (R07316[n])
   Carbamate → CO2 + Ammonia  ( Mesophyll mitochondria)
   Genes: LOC100284448

26. carbonate hydro-lyase (carbon-dioxide-forming) (R10092[q])
   H2O + CO2 → H+ + HCO3  ( Mesophyll plastid)
   Genes: LOC100279972 or LOC103634649 or LOC100279972 or LOC100382491 or LOC100279972 or LOC100283312 or LOC100279972 or LOC100382844 or LOC100279972 or LOC100280638 or LOC100279972 or LOC100384165 or LOC100279972 or LOC100217184 or LOC100279972 or GRMZM2G348512 or LOC100279972 or LOC100275493 or LOC100279972 or LOC100274185 or LOC100279972 or LOC100272575 or LOC100279972 or LOC100193864 or LOC100279972 or LOC100272439 or LOC100279972 or LOC100384578 or LOC100279972 or LOC100282652 or LOC103634649 or LOC100382491 or LOC103634649 or LOC100283312 or LOC103634649 or LOC100382844 or LOC103634649 or LOC100280638 or LOC103634649 or LOC100384165 or LOC103634649 or LOC100217184 or LOC103634649 or GRMZM2G348512 or LOC103634649 or LOC100275493 or LOC103634649 or LOC100274185 or LOC103634649 or LOC100272575 or LOC103634649 or LOC100193864 or LOC103634649 or LOC100272439 or LOC103634649 or LOC100384578 or LOC103634649 or LOC100282652 or LOC100382491 or LOC100283312 or LOC100382491 or LOC100382844 or LOC100382491 or LOC100280638 or LOC100382491 or LOC100384165 or LOC100382491 or LOC100217184 or LOC100382491 or GRMZM2G348512 or LOC100382491 or LOC100275493 or LOC100382491 or LOC100274185 or LOC100382491 or LOC100272575 or LOC100382491 or LOC100193864 or LOC100382491 or LOC100272439 or LOC100382491 or LOC100384578 or LOC100382491 or LOC100282652 or LOC100283312 or LOC100382844 or LOC100283312 or LOC100280638 or LOC100283312 or LOC100384165 or LOC100283312 or LOC100217184 or LOC100283312 or GRMZM2G348512 or LOC100283312 or LOC100275493 or LOC100283312 or LOC100274185 or LOC100283312 or LOC100272575 or LOC100283312 or LOC100193864 or LOC100283312 or LOC100272439 or LOC100283312 or LOC100384578 or LOC100283312 or LOC100282652 or LOC100382844 or LOC100280638 or LOC100382844 or LOC100384165 or LOC100382844 or LOC100217184 or LOC100382844 or GRMZM2G348512 or LOC100382844 or LOC100275493 or LOC100382844 or LOC100274185 or LOC100382844 or LOC100272575 or LOC100382844 or LOC100193864 or LOC100382844 or LOC100272439 or LOC100382844 or LOC100384578 or LOC100382844 or LOC100282652 or LOC100280638 or LOC100384165 or LOC100280638 or LOC100217184 or LOC100280638 or GRMZM2G348512 or LOC100280638 or LOC100275493 or LOC100280638 or LOC100274185 or LOC100280638 or LOC100272575 or LOC100280638 or LOC100193864 or LOC100280638 or LOC100272439 or LOC100280638 or LOC100384578 or LOC100280638 or LOC100282652 or LOC100384165 or LOC100217184 or LOC100384165 or GRMZM2G348512 or LOC100384165 or LOC100275493 or LOC100384165 or LOC100274185 or LOC100384165 or LOC100272575 or LOC100384165 or LOC100193864 or LOC100384165 or LOC100272439 or LOC100384165 or LOC100384578 or LOC100384165 or LOC100282652 or LOC100217184 or GRMZM2G348512 or LOC100217184 or LOC100275493 or LOC100217184 or LOC100274185 or LOC100217184 or LOC100272575 or LOC100217184 or LOC100193864 or LOC100217184 or LOC100272439 or LOC100217184 or LOC100384578 or LOC100217184 or LOC100282652 or GRMZM2G348512 or LOC100275493 or GRMZM2G348512 or LOC100274185 or GRMZM2G348512 or LOC100272575 or GRMZM2G348512 or LOC100193864 or GRMZM2G348512 or LOC100272439 or GRMZM2G348512 or LOC100384578 or GRMZM2G348512 or LOC100282652 or LOC100275493 or LOC100274185 or LOC100275493 or LOC100272575 or LOC100275493 or LOC100193864 or LOC100275493 or LOC100272439 or LOC100275493 or LOC100384578 or LOC100275493 or LOC100282652 or LOC100274185 or LOC100272575 or LOC100274185 or LOC100193864 or LOC100274185 or LOC100272439 or LOC100274185 or LOC100384578 or LOC100274185 or LOC100282652 or LOC100272575 or LOC100193864 or LOC100272575 or LOC100272439 or LOC100272575 or LOC100384578 or LOC100272575 or LOC100282652 or LOC100193864 or LOC100272439 or LOC100193864 or LOC100384578 or LOC100193864 or LOC100282652 or LOC100272439 or LOC100384578 or LOC100272439 or LOC100282652 or LOC100384578 or LOC100282652

27. carbamate hydro-lyase|cyanate hydratase |cyanate C-N-lyase (R03546[q])
   H+ + HCO3 + Cyanate → CO2 + Carbamate  ( Mesophyll plastid)
   Genes: LOC100284448

28. carbamate hydro-lyase (R07316[q])
   Carbamate → CO2 + Ammonia  ( Mesophyll plastid)
   Genes: LOC100284448

Genes: LOC100191301, LOC100282652, LOC100384578, LOC100275493, LOC100283312, LOC100384165, LOC100280638, GRMZM2G348512, LOC100279972, LOC103634649, LOC100382491, LOC100382844, LOC100217184, LOC100274185, LOC100272575, LOC100193864, LOC100272439, LOC542093, LOC542264, LOC103643134, LOC100284448, GRMZM2G475884, LOC100280500, LOC100191465, GRMZM2G040664, LOC100274286, LOC103630119, GRMZM2G026926